Cardiolipin Biosynthesis CL(i-14:0/19:0/23:0/a-25:0) (SMP0245693, PW247449)

Organism: Homo sapiens
Category: Metabolite Pathway / Metabolic

Description
Cardiolipin (CL) is an important component of the inner mitochondrial membrane where it constitutes about 20% of the total lipid composition. It is essential for the optimal function of numerous enzymes that are involved in mitochondrial energy metabolism (Wikipedia). Cardiolipin biosynthesis occurs mainly in the mitochondria, but there also exists an alternative synthesis route for CDP-diacylglycerol that takes place in the endoplasmic reticulum. This second route may supplement this pathway. All membrane-localized enzymes are coloured dark green in the image. First, dihydroxyacetone phosphate (or glycerone phosphate) from glycolysis is used by the cytosolic enzyme glycerol-3-phosphate dehydrogenase [NAD(+)] to synthesize sn-glycerol 3-phosphate. Second, the mitochondrial outer membrane enzyme glycerol-3-phosphate acyltransferase esterifies an acyl-group to the sn-1 position of sn-glycerol 3-phosphate to form 1-acyl-sn-glycerol 3-phosphate (lysophosphatidic acid or LPA). Third, the enzyme 1-acyl-sn-glycerol-3-phosphate acyltransferase converts LPA into phosphatidic acid (PA or 1,2-diacyl-sn-glycerol 3-phosphate) by esterifying an acyl-group to the sn-2 position of the glycerol backbone. PA is then transferred to the inner mitochondrial membrane to continue cardiolipin synthesis. Fourth, magnesium-dependent phosphatidate cytidylyltransferase catalyzes the conversion of PA into CDP-diacylglycerol. Fifth, CDP-diacylglycerol--glycerol-3-phosphate 3-phosphatidyltransferase synthesizes phosphatidylglycerophosphate (PGP). Sixth, phosphatidylglycerophosphatase and protein-tyrosine phosphatase dephosphorylates PGP to form phosphatidylglycerol (PG). Last, cardiolipin synthase catalyzes the synthesis of cardiolipin by transferring a phosphatidyl group from a second CDP-diacylglycerol to PG. It requires a divalent metal cation cofactor.

Reactions among these elements
1. Dihydroxyacetone phosphate + NADH => Glycerol 3-phosphate + NAD; enzyme: Glycerol-3-phosphate dehydrogenase [NAD(+)], cytoplasmic (GPD1)
2. Isotetradecanoyl-CoA + Glycerol 3-phosphate => Coenzyme A + LysoPA(i-14:0/0:0); enzyme: Glycerol-3-phosphate acyltransferase (GPAM)

Proteins
Glycerol-3-phosphate dehydrogenase [NAD(+)], cytoplasmic (GPD1, P21695); 1-Acyl-sn-glycerol-3-phosphate acyltransferase epsilon (AGPAT5, Q9NUQ2); Phosphatidate cytidylyltransferase 2 (CDS2, O95674); CDP-diacylglycerol--glycerol-3-phosphate 3-phosphatidyltransferase, mitochondrial (PGS1, Q32NB8); Phosphatidylglycerophosphatase and protein-tyrosine phosphatase 1 (PTPMT1, Q8WUK0); Cardiolipin synthase (CRLS1, Q9UJA2); Glycerol-3-phosphate acyltransferase

Genes in the diagram
GPAM

Metabolites
Coenzyme A; Cytidine monophosphate; Cytidine triphosphate; Dihydroxyacetone phosphate; Glycerol 3-phosphate; Hydrogen Ion; Isotetradecanoyl-CoA; LysoPA(i-14:0/0:0); NAD; NADH; Nonadecanoyl-CoA; PG(16:0/16:0); Phosphate; Pyrophosphate; Water

References
PMID 16678169, PMID 21173190, PMID 22409430, PMID 16460752, PMID 24549054, PMID 7772607, PMID 14702039, PMID 17974005